Silicibacter_pomeroyi_DSS-3_SEED_model (yw595/SEED): NAD and NADP cofactor biosynthesis global
Organism: Ruegeria pomeroyi
14 reactions and 12 genes.

reaction | equation | compartment | EC | gene rule | PMID
rxn00775: ADPribose ribophosphohydrolase | H2O + ADPribose => AMP + ribose-5-phosphate | cytosol | 3.6.1.13 | peg.2444 | -
rxn01930: 3-Hydroxy-L-kynurenine hydrolase | H2O + 3-Hydroxy-L-kynurenine => L-Alanine + H+ + 3-Hydroxyanthranilate | cytosol | 3.7.1.3 | peg.3476 | -
rxn01927: 3-Hydroxyanthranilate:oxygen 3,4-oxidoreductase (decyclizing) | O2 + 3-Hydroxyanthranilate => H+ + 2-Amino-3-carboxymuconate semialdehyde | cytosol | 1.13.11.6 | peg.2180 | -
rxn02989 | 2-Amino-3-carboxymuconate semialdehyde => H2O + Quinolinate | cytosol | - | peg.2180 | -
rxn02402: Nicotinate-nucleotide:pyrophosphate phosphoribosyltransferase | 2 H+ + PRPP + Quinolinate => CO2 + PPi + Nicotinate ribonucleotide | cytosol | 2.4.2.19 | peg.3677 | -
rxn01265: Nicotinate D-ribonucleotide:pyrophosphate phosphoribosyltransferase | PPi + Nicotinate ribonucleotide <=> H+ + PRPP + Niacin | cytosol | 2.4.2.11 | peg.538 | -
rxn02155: ATP:nicotinamide-nucleotide adenylyltransferase | ATP + Nicotinate ribonucleotide <=> PPi + Deamido-NAD | cytosol | 2.7.7.18 | peg.847 | -
rxn00138: Deamino-NAD+:ammonia ligase (AMP-forming) | ATP + NH3 + Deamido-NAD => NAD + PPi + AMP | cytosol | 6.3.1.5, 6.3.5.1 | peg.824 | -
rxn00190: Deamido-NAD+:L-glutamine amido-ligase (AMP-forming) | H2O + ATP + L-Glutamine + Deamido-NAD => NAD + PPi + AMP + L-Glutamate | cytosol | 6.3.5.1 | peg.824 | -
rxn00338: L-aspartate oxidase | O2 + L-Aspartate => H2O2 + H+ + Iminoaspartate | cytosol | 1.4.3.16 | peg.3676 | -
rxn02988: quinolinate synthase | Glycerone-phosphate + Iminoaspartate => 2 H2O + Phosphate + H+ + Quinolinate | cytosol | 2.5.1.72 | peg.3663 | -
rxn00077: ATP:NAD+ 2'-phosphotransferase | ATP + NAD <=> NADP + ADP | cytosol | 2.7.1.23 | peg.3005 | -
rxn00938: Nicotinamide amidohydrolase | H2O + Nicotinamide => NH3 + Niacin | cytosol | 3.5.1.19, 3.5.1.4 | peg.536 | -
rxn00478: L-tryptophan:oxygen 2,3-oxidoreductase (decyclizing) | O2 + L-Tryptophan => N-Formylkynurenine | cytosol | 1.13.11.11 | peg.405 | -